Cardiolipin Biosynthesis CL(16:0/18:0/19:0/22:0) (SMP0238110, PW239857)

Organism: Homo sapiens
Category: Metabolic

Reactions among these elements
1. Dihydroxyacetone phosphate + NADH => Glycerol 3-phosphate + NAD; enzyme: Glycerol-3-phosphate dehydrogenase [NAD(+)], cytoplasmic (GPD1)
2. LysoPA(16:0/0:0) + Stearoyl-CoA => PA(16:0/18:0) + Coenzyme A; enzyme: 1-Acyl-sn-glycerol-3-phosphate acyltransferase epsilon (AGPAT5)
3. Cytidine triphosphate + PA(16:0/18:0) => Pyrophosphate + CDP-DG(16:0/18:0); enzyme: Phosphatidate cytidylyltransferase 2 (CDS2)
4. CDP-DG(16:0/18:0) + Glycerol 3-phosphate => PGP(16:0/18:0) + Cytidine monophosphate; enzyme: CDP-diacylglycerol--glycerol-3-phosphate 3-phosphatidyltransferase, mitochondrial (PGS1)

Proteins
Glycerol-3-phosphate dehydrogenase [NAD(+)], cytoplasmic (GPD1, P21695); 1-Acyl-sn-glycerol-3-phosphate acyltransferase epsilon (AGPAT5, Q9NUQ2); Phosphatidate cytidylyltransferase 2 (CDS2, O95674); CDP-diacylglycerol--glycerol-3-phosphate 3-phosphatidyltransferase, mitochondrial (PGS1, Q32NB8); Phosphatidylglycerophosphatase and protein-tyrosine phosphatase 1 (PTPMT1, Q8WUK0); Cardiolipin synthase (CRLS1, Q9UJA2); Glycerol-3-phosphate acyltransferase

Genes in the diagram
GPAM

Metabolites
CDP-DG(16:0/18:0); Coenzyme A; Cytidine monophosphate; Cytidine triphosphate; Dihydroxyacetone phosphate; Glycerol 3-phosphate; Hydrogen Ion; LysoPA(16:0/0:0); NAD; NADH; PA(16:0/18:0); PG(16:0/16:0); PGP(16:0/18:0); Phosphate; Pyrophosphate; Stearoyl-CoA; Water

Summary
Cardiolipin (CL) is an important component of the inner mitochondrial membrane where it constitutes about 20% of the total lipid composition. It is essential for the optimal function of numerous enzymes that are involved in mitochondrial energy metabolism (Wikipedia). Cardiolipin biosynthesis occurs mainly in the mitochondria, but there also exists an alternative synthesis route for CDP-diacylglycerol that takes place in the endoplasmic reticulum. This second route may supplement this pathway. All membrane-localized enzymes are coloured dark green in the image. First, dihydroxyacetone phosphate (or glycerone phosphate) from glycolysis is used by the cytosolic enzyme glycerol-3-phosphate dehydrogenase [NAD(+)] to synthesize sn-glycerol 3-phosphate. Second, the mitochondrial outer membrane enzyme glycerol-3-phosphate acyltransferase esterifies an acyl-group to the sn-1 position of sn-glycerol 3-phosphate to form 1-acyl-sn-glycerol 3-phosphate (lysophosphatidic acid or LPA). Third, the enzyme 1-acyl-sn-glycerol-3-phosphate acyltransferase converts LPA into phosphatidic acid (PA or 1,2-diacyl-sn-glycerol 3-phosphate) by esterifying an acyl-group to the sn-2 position of the glycerol backbone. PA is then transferred to the inner mitochondrial membrane to continue cardiolipin synthesis. Fourth, magnesium-dependent phosphatidate cytidylyltransferase catalyzes the conversion of PA into CDP-diacylglycerol. Fifth, CDP-diacylglycerol--glycerol-3-phosphate 3-phosphatidyltransferase synthesizes phosphatidylglycerophosphate (PGP). Sixth, phosphatidylglycerophosphatase and protein-tyrosine phosphatase dephosphorylates PGP to form phosphatidylglycerol (PG). Last, cardiolipin synthase catalyzes the synthesis of cardiolipin by transferring a phosphatidyl group from a second CDP-diacylglycerol to PG. It requires a divalent metal cation cofactor.

References
PMID 16678169, PMID 21173190, PMID 22409430, PMID 18238778, PMID 24549054, PMID 7772607, PMID 14702039, PMID 17974005